Pyruvate metabolism in Lactobacillus sp. UMNPBX3
Subsystem of Lactobacillus sp. UMNPBX3 (Tjmoutinho/Lactobacillus), a genome-scale metabolic model of Lactobacillus sp. UMNPBX3. It holds 9 reactions and 19 genes.
The model file names no subsystems; reactions are grouped by the subsystem or pathway that their identifiers have in BiGG, VMH, KEGG or MetaCyc, so a group may be only a fragment of its pathway.

- 2 Cytochrome c3+ + D-Lactate <-> Pyruvate + 2 H+ + 2 Cytochrome c2+ in the cytosol. (R)-Lactate:ferricytochrome-c 2-oxidoreductase (EC 1.1.2.4), encoded by 2042044_._3_._peg_._1346 or 2042044_._3_._peg_._1599 or 2042044_._3_._peg_._1631 or 2042044_._3_._peg_._2043.
- H2O + ATP + Pyruvate -> Phosphate + AMP + Phosphoenolpyruvate + 3 H+ in the cytosol. ATP:pyruvate,water phosphotransferase (EC 2.7.9.2), encoded by 2042044_._3_._peg_._407.
- NAD + D-Lactate <-> NADH + Pyruvate + H+ in the cytosol. (R)-Lactate:NAD+ oxidoreductase (EC 1.1.1.28), encoded by (2042044_._3_._peg_._1346 or 2042044_._3_._peg_._1599 or 2042044_._3_._peg_._1631 or 2042044_._3_._peg_._2043) or (2042044_._3_._peg_._1346 or 2042044_._3_._peg_._1599 or 2042044_._3_._peg_._1631 or 2042044_._3_._peg_._2043).
- 2 Cytochrome c3+ + L-Lactate <-> Pyruvate + 2 H+ + 2 Cytochrome c2+ in the cytosol. (S)-Lactate:ferricytochrome-c 2-oxidoreductase (EC 1.1.2.3), encoded by 2042044_._3_._peg_._1045 or 2042044_._3_._peg_._1318 or 2042044_._3_._peg_._1396 or 2042044_._3_._peg_._326 or 2042044_._3_._peg_._62 or 2042044_._3_._peg_._862 or 2042044_._3_._peg_._968.
- Oxaloacetate + H+ -> CO2 + Pyruvate in the cytosol. oxaloacetate carboxy-lyase (pyruvate-forming) (EC 1.1.1.38, 1.1.1.40, 4.1.1.112), encoded by 2042044_._3_._peg_._1488.
- NAD + L-Malate -> NADH + CO2 + Pyruvate in the cytosol. (S)-malate:NAD+ oxidoreductase (decarboxylating) (EC 1.1.1.38, 1.1.1.39), encoded by 2042044_._3_._peg_._1042.
- PPi + Acetate <-> Phosphate + Acetylphosphate in the cytosol. diphosphate:acetate phosphotransferase (EC 2.7.2.12), encoded by 2042044_._3_._peg_._99.
- NADP + L-Malate -> NADPH + CO2 + Pyruvate in the cytosol. (S)-Malate:NADP+ oxidoreductase(oxaloacetate-decarboxylating) (EC 1.1.1.40), encoded by 2042044_._3_._peg_._1048.
- L-Lactate <-> Formate + Acetaldehyde in the cytosol. (S)-lactate acetaldehyde-lyase (formate-forming) (EC 4.1.2.36), encoded by 2042044_._3_._peg_._1288 or 2042044_._3_._peg_._1289 or 2042044_._3_._peg_._249.

Genes: 2042044_._3_._peg_._1346, 2042044_._3_._peg_._1599, 2042044_._3_._peg_._1631, 2042044_._3_._peg_._2043, 2042044_._3_._peg_._407, 2042044_._3_._peg_._1488, 2042044_._3_._peg_._1045, 2042044_._3_._peg_._1318, 2042044_._3_._peg_._1396, 2042044_._3_._peg_._326, 2042044_._3_._peg_._62, 2042044_._3_._peg_._862, 2042044_._3_._peg_._968, 2042044_._3_._peg_._1042, 2042044_._3_._peg_._99, 2042044_._3_._peg_._1048, 2042044_._3_._peg_._1288, 2042044_._3_._peg_._1289, 2042044_._3_._peg_._249